L-isoleucine biosynthesis I (from threonine) in an organism or community that the file does not name
Subsystem of C_beijerinckii_13821 (DriesClose/Validation-PaRMMoSaHN), a genome-scale metabolic model of an organism or community that the file does not name. It holds 23 reactions and 14 genes.

1. L-serine ammonia-lyase (rxn00165_c0), EC 4.3.1.17, 4.2.1.13
   L-Serine => Pyruvate + NH3  (cytosol)
   Genes: EGBHEG_08835 and EGBHEG_08840

2. pyruvate:pyruvate acetaldehydetransferase (decarboxylating) (rxn00003_c0), EC 2.2.1.6, 4.1.3.18
   H+ + 2 Pyruvate => CO2 + ALCTT  (cytosol)
   Genes: (EGBHEG_04425 or EGBHEG_04925 or EGBHEG_05630 or EGBHEG_09930 or EGBHEG_23935) and EGBHEG_23960

3. 2-Acetolactate pyruvate-lyase (carboxylating) (rxn02185_c0), EC 2.2.1.6, 4.1.3.18
   ALCTT + TPP <=> Pyruvate + 2-Hydroxyethyl-ThPP  (cytosol)
   Genes: (EGBHEG_04425 or EGBHEG_04925 or EGBHEG_05630 or EGBHEG_09930 or EGBHEG_23935) and EGBHEG_23960

4. pyruvate:thiamin diphosphate acetaldehydetransferase (decarboxylating) (rxn00011_c0), EC 2.2.1.6, 4.1.3.18
   H+ + Pyruvate + TPP => CO2 + 2-Hydroxyethyl-ThPP  (cytosol)
   Genes: (EGBHEG_04425 or EGBHEG_04925 or EGBHEG_05630 or EGBHEG_09930 or EGBHEG_23935) and EGBHEG_23960

5. (S)-2-Aceto-2-hydroxybutanoate pyruvate-lyase (carboxylating) (rxn03194_c0), EC 2.2.1.6, 4.1.3.18
   2-Hydroxyethyl-ThPP + 2-Oxobutyrate <=> TPP + 2-Aceto-2-hydroxybutanoate  (cytosol)
   Genes: (EGBHEG_04425 or EGBHEG_04925 or EGBHEG_05630 or EGBHEG_09930 or EGBHEG_23935) and EGBHEG_23960

6. (S)-2-Acetolactate pyruvate-lyase (carboxylating) (rxn15491_c0), EC 2.2.1.6, 4.1.3.18
   TPP + (2S)-2-hydroxy-2-methyl-3-oxobutanoate <=> Pyruvate + 2-Hydroxyethyl-ThPP  (cytosol)
   Genes: (EGBHEG_04425 or EGBHEG_04925 or EGBHEG_05630 or EGBHEG_09930 or EGBHEG_23935) and EGBHEG_23960

7. pyruvate:2-oxobutanoate acetaldehydetransferase (decarboxylating) (rxn08043_c0), EC 2.2.1.6, 4.1.3.18
   H+ + Pyruvate + 2-Oxobutyrate => CO2 + 2-Aceto-2-hydroxybutanoate  (cytosol)
   Genes: (EGBHEG_04425 or EGBHEG_04925 or EGBHEG_05630 or EGBHEG_09930 or EGBHEG_23935) and EGBHEG_23960

8. (S)-2-Aceto-2-hydroxybutanoate:NADP+ oxidoreductase (isomerizing) (rxn03436_c0), EC 1.1.1.86, 1.1.1.89
   2-Aceto-2-hydroxybutanoate <=> (R)-3-Hydroxy-3-methyl-2-oxopentanoate  (cytosol)
   Genes: EGBHEG_23930

9. (R)-2,3-Dihydroxy-3-methylpentanoate:NADP+ oxidoreductase (isomerizing) (rxn03435_c0), EC 1.1.1.86, 1.1.1.89
   NADP + 2,3-Dihydroxy-3-methylvalerate <=> H+ + NADPH + (R)-3-Hydroxy-3-methyl-2-oxopentanoate  (cytosol)
   Genes: EGBHEG_23930

10. ketol-acid reductoisomerase (2-Acetolactate) (rxn08764_c0), EC 1.1.1.86, 1.1.1.89
   H+ + NADPH + 2-Aceto-2-hydroxybutanoate <=> NADP + 2,3-Dihydroxy-3-methylvalerate  (cytosol)
   Genes: EGBHEG_23930

11. (R)-2,3-Dihydroxy-3-methylpentanoate hydro-lyase (rxn03437_c0), EC 4.2.1.9
   2,3-Dihydroxy-3-methylvalerate => H2O + 3MOP  (cytosol)
   Genes: EGBHEG_10775 or EGBHEG_10935 or EGBHEG_21435

12. L-Isoleucine:2-oxoglutarate aminotransferase (rxn01575_c0), EC 2.6.1.42
   2-Oxoglutarate + L-Isoleucine <=> L-Glutamate + 3MOP  (cytosol)
   Genes: EGBHEG_18735

13. L-Leucine:2-oxoglutarate aminotransferase (rxn00806_c0), EC 2.6.1.42
   2-Oxoglutarate + L-Leucine <=> L-Glutamate + 4MOP  (cytosol)
   Genes: EGBHEG_18735

14. L-Valine:2-oxoglutarate aminotransferase (rxn00903_c0), EC 2.6.1.42
   2-Oxoglutarate + L-Valine <=> L-Glutamate + 3-Methyl-2-oxobutanoate  (cytosol)
   Genes: EGBHEG_18735

15. dihydroxy-acid dehydratase (2,3-dihydroxy-3-methylpentanoate) (rxn09889_c0), EC 4.2.1.9
   2,3-Dihydroxy-3-methylvalerate => H2O + (R)-2-Oxo-3-methylpentanoate  (cytosol)
   Genes: EGBHEG_10775 or EGBHEG_10935 or EGBHEG_21435

16. pyruvate:pyruvate acetaldehydetransferase (decarboxylating) (rxn15021_c0), EC 2.2.1.6, 4.1.3.18
   H+ + 2 Pyruvate => CO2 + (2S)-2-hydroxy-2-methyl-3-oxobutanoate  (cytosol)
   Genes: (EGBHEG_04425 or EGBHEG_04925 or EGBHEG_05630 or EGBHEG_09930 or EGBHEG_23935) and EGBHEG_23960

17. (R)-2,3-Dihydroxy-3-methylbutanoate:NADP+ oxidoreductase (isomerizing) (rxn15466_c0), EC 1.1.1.86, 1.1.1.89
   NADP + (2R)-2,3-dihydroxy-3-methylbutanoate <=> H+ + NADPH + (2S)-2-hydroxy-2-methyl-3-oxobutanoate  (cytosol)
   Genes: EGBHEG_23930

18. (S)-2-Acetolactate methylmutase (rxn15511_c0), EC 1.1.1.86, 1.1.1.89
   (2S)-2-hydroxy-2-methyl-3-oxobutanoate <=> 2-Oxo-3-hydroxyisovalerate  (cytosol)
   Genes: EGBHEG_23930

19. (R)-2,3-Dihydroxy-3-methylbutanoate:NADP+ oxidoreductase (isomerizing) (rxn03068_c0), EC 1.1.1.86, 1.1.1.89
   NADP + 2,3-Dihydroxy-isovalerate <=> H+ + NADPH + 2-Oxo-3-hydroxyisovalerate  (cytosol)
   Genes: EGBHEG_23930

20. 2,3-Dihydroxy-3-methylbutanoate:NADP+ oxidoreductase (isomerizing) (rxn02186_c0), EC 1.1.1.86, 1.1.1.89
   H+ + ALCTT + NADPH => NADP + 2,3-Dihydroxy-isovalerate  (cytosol)
   Genes: EGBHEG_23930

21. 2,3-Dihydroxy-3-methylbutanoate hydro-lyase (rxn00898_c0), EC 4.2.1.9
   2,3-Dihydroxy-isovalerate => H2O + 3-Methyl-2-oxobutanoate  (cytosol)
   Genes: EGBHEG_10775 or EGBHEG_10935 or EGBHEG_21435

22. L-threonine ammonia-lyase (2-oxobutanoate-forming) (rxn00737_c0), EC 4.3.1.19, 4.2.1.16
   L-Threonine => NH3 + 2-Oxobutyrate  (cytosol)
   Genes: EGBHEG_21715

23. (R)-2,3-Dihydroxy-3-methylbutanoate hydro-lyase (rxn15467_c0), EC 4.2.1.9
   (2R)-2,3-dihydroxy-3-methylbutanoate => H2O + 3-Methyl-2-oxobutanoate  (cytosol)
   Genes: EGBHEG_10775 or EGBHEG_10935 or EGBHEG_21435

Genes: EGBHEG_04425, EGBHEG_04925, EGBHEG_05630, EGBHEG_09930, EGBHEG_23935, EGBHEG_23960, EGBHEG_08835, EGBHEG_08840, EGBHEG_21715, EGBHEG_18735, EGBHEG_10775, EGBHEG_10935, EGBHEG_21435, EGBHEG_23930